Alternate Carbon Metabolism in Burkholderia gladioli
Subsystem of Burkholderia.gladioli_22_model (LanCong07/maize), a genome-scale metabolic model of Burkholderia gladioli. It holds 30 reactions and 10 genes.
The model file names no subsystems; reactions are grouped by the subsystem or pathway that their identifiers have in BiGG, VMH, KEGG or MetaCyc, so a group may be only a fragment of its pathway.

1. Alcohol dehydrogenase (glycerol), EC 1.1.1.21, 1.1.1.72
   D-Glyceraldehyde + H+ + NADH <=> Glycerol + NAD+  (cytosol)
   Genes: bin1_fa_10
   Rhea 30027, 30028; KEGG R01036; MetaNetX MNXR95709

2. Glycerol kinase, EC 2.7.1.30
   ATP + Glycerol => ADP + Glycerol 3-phosphate + H+  (cytosol)
   Genes: bin1_fa_59
   Rhea 21644, 21645; KEGG R00847; MetaNetX MNXR100348

3. Glycerol-3-phosphatase, EC 3.1.3.2, 3.1.3.21
   Glycerol 3-phosphate + H2O => Glycerol + Phosphate  (cytosol)
   KEGG R00841; MetaNetX MNXR99894

4. Aldehyde dehydrogenase (phenylacetaldehyde, NAD), EC 1.2.1.39, 1.2.1.5
   H2O + NAD+ + Phenylacetaldehyde <=> 2 H+ + NADH + Phenylacetic acid  (cytosol)
   Genes: bin1_fa_10
   Rhea 21392, 21393; KEGG R02536; MetaNetX MNXR95743

5. Phenylacetate-CoA ligase, EC 6.2.1.30
   ATP + CoA + Phenylacetic acid => AMP + Phenylacetyl-CoA + Diphosphate  (cytosol)
   Genes: bin1_fa_9
   Rhea 20956, 20957; KEGG R02539; MetaNetX MNXR102315

6. Phenylacetyl-CoA thioesterase
   H2O + Phenylacetyl-CoA => CoA + H+ + Phenylacetic acid  (cytosol)

7. Aldehyde dehydrogenase (acetaldehyde, NAD), EC 1.2.1.3, 1.2.1.5
   Acetaldehyde + H2O + NAD+ => Acetate + 2 H+ + NADH  (cytosol)
   Genes: bin1_fa_10
   Rhea 25294, 25295; KEGG R00710; MetaNetX MNXR95749

8. Aldehyde dehydrogenase (acetaldehyde, NADP), EC 1.2.1.-, 1.2.1.4, 1.2.1.5
   Acetaldehyde + H2O + NADP+ => Acetate + 2 H+ + NADPH  (cytosol)
   Genes: bin1_fa_10
   Rhea 25298, 25299; KEGG R00711; MetaNetX MNXR95750

9. Aldehyde dehydrogenase (propanal, NADP)
   H2O + NADP+ + Propanal => 2 H+ + NADPH + Propionate (n-C3:0)  (cytosol)
   Genes: bin1_fa_10
   MetaNetX MNXR95754

10. Acetate-CoA ligase (ADP-forming), EC 6.2.1.13
   ATP + CoA + Propionate (n-C3:0) => ADP + Phosphate + Propanoyl-CoA  (cytosol)
   MetaNetX MNXR95221

11. Phosphate acetyltransferase, EC 2.3.1.222, 2.3.1.8
   Phosphate + Propanoyl-CoA => CoA + Propanoyl phosphate  (cytosol)
   Genes: bin1_fa_13
   Rhea 28046, 28047; KEGG R00921; MetaNetX MNXR102416

12. Acetyl-CoA:butyrate-CoA transferase, EC 2.8.3.8
   Acetyl-CoA + Butyrate (n-C4:0) => Acetate + Butanoyl-CoA  (cytosol)
   MetaNetX MNXR96217

13. Galactarate dehydratase, EC 4.2.1.42
   D-Galactarate => 5-Dehydro-4-deoxy-D-glucarate + H2O  (cytosol)
   Genes: bin1_fa_33
   Rhea 16005, 16006; KEGG R05608; MetaNetX MNXR99955

14. Glycolate oxidase
   Glycolate + Ubiquinone-8 => Glyoxylate + Ubiquinol-8  (cytosol)
   MetaNetX MNXR100339

15. Glycine transaminase, EC 2.6.1.4, 2.6.1.44
   L-Glutamate + Glyoxylate => 2-Oxoglutarate + Glycine  (cytosol)
   Rhea 14089, 14090; KEGG R00372; MetaNetX MNXR100364

16. Lactaldehyde dehydrogenase, EC 1.2.1.22
   H2O + L-Lactaldehyde + NAD+ => 2 H+ + L-Lactate + NADH  (cytosol)
   Genes: bin1_fa_10
   Rhea 14277, 14278; KEGG R01446; MetaNetX MNXR101018

17. Lacaldehyde reductase (S-propane-1,2-diol forming), EC 1.1.1.77
   H+ + L-Lactaldehyde + NADH <=> (S)-Propane-1,2-diol + NAD+  (cytosol)
   Rhea 15933, 15934; KEGG R02258; MetaNetX MNXR95714

18. 3-Methylbutanoyl-CoA:(acceptor) 2,3-oxidoreductase, EC 1.3.8.4, 1.3.8.7, 1.3.99.10
   FAD + Isovaleryl-CoA <=> 3-Methylbut-2-enoyl-CoA + FADH2  (cytosol)
   Rhea 12276, 12277; KEGG R04095; MetaNetX MNXR95318

19. 2-methylcitrate dehydratase, EC 4.2.1.79
   2-Methylcitrate => Cis-2-Methylaconitate + H2O  (cytosol)
   Rhea 17725, 17726; KEGG R04424; MetaNetX MNXR101413

20. 2-methylisocitrate dehydratase, EC 4.2.1.99
   Cis-2-Methylaconitate + H2O <=> Methylisocitrate  (cytosol)
   Genes: bin1_fa_1 or bin1_fa_62
   Rhea 17941, 17942; KEGG R04425; MetaNetX MNXR101580

21. Maltooligosyltrehalose synthase (maltotetraose)
   Maltotetraose => Maltosyltrehalose  (cytosol)
   MetaNetX MNXR101711

22. Maltooligosyltrehalose trehalohydrolase (maltosyltrehalose)
   H2O + Maltosyltrehalose => Maltose + Trehalose  (cytosol)
   MetaNetX MNXR101706

23. Maltose trehalose isomerase, EC 5.4.99.16
   Trehalose <=> Maltose  (cytosol)
   Genes: bin1_fa_55
   Rhea 15145, 15146; KEGG R01557, R06218; MetaNetX MNXR101757

24. 2-Oxobutanoate formate lyase, EC 2.3.1.54
   2-Oxobutanoate + CoA => Formate + Propanoyl-CoA  (cytosol)
   Rhea 28054, 28055; KEGG R06987; MetaNetX MNXR102135

25. Phytase (periplasm)
   6 H2O + Myo-Inositol hexakisphosphate => Myo-Inositol + 6 Phosphate  (periplasm)
   MetaNetX MNXR102659

26. Phosphopentomutase, EC 5.4.2.2, 5.4.2.7
   Alpha-D-Ribose 1-phosphate <=> Alpha-D-Ribose 5-phosphate  (cytosol)
   MetaNetX MNXR103115

27. Alpha,alpha-trehalose-phosphate synthase (UDP-forming), EC 2.4.1.15
   D-Glucose 6-phosphate + UDPglucose => H+ + Alpha,alpha'-Trehalose 6-phosphate + UDP  (cytosol)
   Genes: bin1_fa_47
   Rhea 18889, 18890; KEGG R00836, R06043; MetaNetX MNXR143415

28. Trehalose-phosphatase, EC 3.1.3.12
   H2O + Alpha,alpha'-Trehalose 6-phosphate => Phosphate + Trehalose  (cytosol)
   Rhea 23420, 23421; KEGG R02778, R06228; MetaNetX MNXR104926

29. Alpha,alpha-trehalase (periplasm), EC 3.2.1.28
   H2O + Trehalose => 2 D-Glucose  (periplasm)
   Rhea 20868, 20869; KEGG R00010, R06103; MetaNetX MNXR95163

30. Acyl-CoA dehydrogenase (pentanoyl-CoA)
   FAD + Pentanoyl-CoA <=> FADH2 + Pent-2-enoyl-CoA  (cytosol)
   Genes: bin1_fa_60
   Rhea 43456, 43457; MetaNetX MNXR105196